One subsystem of iML1515_TFA (SchubertP/DeleteriousGenes), a genome-scale metabolic model of Escherichia coli str. K-12 substr. MG1655: 1 reaction.
The model file names no subsystems; reactions are grouped by the subsystem or pathway that their identifiers have in BiGG, VMH, KEGG or MetaCyc, so a group may be only a fragment of its pathway.

Boundary reactions, extracellular space, leaves the system: Choline.

Subsystem: type IV lipoteichoic acid biosynthesis (S. pneumoniae)